Riboflavin metabolism in Helicobacter pylori PeCan4
Subsystem of 765963.4 (emmamglass/PATHGENN), a genome-scale metabolic model of Helicobacter pylori PeCan4. It holds 8 reactions and 6 genes.
The model file names no subsystems; reactions are grouped by the subsystem or pathway that their identifiers have in BiGG, VMH, KEGG or MetaCyc, so a group may be only a fragment of its pathway.
Gene identifiers with a prefix, such as hpc:HPPC_07385, appear to be sequence matches in KEGG and can belong to other species.

reaction | equation | compartment | EC | gene rule | PMID
5-Amino-6-(5-Phosphoribitylamino)Uracil:Nadp+ 1'-Oxidoreductase | 5-Amino-6--5-phosphoribitylaminouracil + NADP <=> NADPH + H+ + 5-Amino-6--5-phosphoribosylaminouracil | cytosol | 1.1.1.193 | hpc:HPPC_07385 | -
GTP 7,8-8,9-dihydrolase (diphosphate-forming) | 3 H2O + GTP => Formate + PPi + 3 H+ + 2,5-Diamino-6-(5'-phosphoribosylamino)-4-pyrimidineone | cytosol | 3.5.4.25 | hpc:HPPC_04045 or hps:HPSH_02795 | -
2,5-Diamino-6-hydroxy-4-(5-phosphoribosylamino)-pyrimidine 2-aminohydrolase | 2,5-Diamino-6-(5'-phosphoribosylamino)-4-pyrimidineone + H2O + H+ => NH3 + 5-Amino-6--5-phosphoribosylaminouracil | cytosol | 3.5.4.26 | hpc:HPPC_07385 | -
3,4-Dihydroxy-2-butanone 4-phosphate synthase | D-Ribulose5-phosphate => Formate + H+ + 3-4-dihydroxy-2-butanone4-phosphate | cytosol | 4.1.99.12 | hps:HPSH_02795 | -
5-amino-6-(D-ribitylamino)uracil butanedionetransferase | 4--1-D-Ribitylamino-5-aminouracil + 3-4-dihydroxy-2-butanone4-phosphate => 6-7-Dimethyl-8--1-D-ribityllumazine + 2 H2O + Phosphate + H+ | cytosol | 2.5.1.78 | hpc:HPPC_00010 | -
6,7-Dimethyl-8-(1-D-ribityl)lumazine:6,7-dimethyl-8-(1-D-ribityl) | H+ + 2 6-7-Dimethyl-8--1-D-ribityllumazine => Riboflavin + 4--1-D-Ribitylamino-5-aminouracil | cytosol | 2.5.1.9 | hpc:HPPC_08040 | -
ATP:riboflavin 5'-phosphotransferase | Riboflavin + ATP <=> FMN + ADP | cytosol | 2.7.1.26 | hpc:HPPC_01825 | -
ATP:FMN adenylyltransferase | ATP + FMN => PPi + FAD | cytosol | 2.7.7.2 | hpc:HPPC_01825 | -

Genes: hpc:HPPC_07385, hpc:HPPC_04045, hps:HPSH_02795, hpc:HPPC_01825, hpc:HPPC_00010, hpc:HPPC_08040